Thiamine metabolism in Lactiplantibacillus plantarum
Subsystem of Lactobacillus plantarum strain Nizo2830 (Tjmoutinho/Lactobacillus), a genome-scale metabolic model of Lactiplantibacillus plantarum. It holds 8 reactions and 7 genes.
The model file names no subsystems; reactions are grouped by the subsystem or pathway that their identifiers have in BiGG, VMH, KEGG or MetaCyc, so a group may be only a fragment of its pathway.

1. ATP:thiamine diphosphotransferase (rxn00440_c), EC 2.7.6.2
   ATP + Thiamin <-> AMP + TPP + H+  (cytosol)
   Genes: 1590_._213_._peg_._255

2. ATP:thiamin-phosphate phosphotransferase (rxn00438_c), EC 2.7.4.16
   ATP + H+ + Thiamine phosphate <-> ADP + TPP  (cytosol)
   Genes: 1590_._213_._peg_._352

3. Thiamin hydrolase (rxn01537_c), EC 3.5.99.2
   H2O + Thiamin -> H+ + Toxopyrimidine + 4-Methyl-5--2-hydroxyethyl-thiazole  (cytosol)
   Genes: 1590_._213_._peg_._2305

4. ATP:4-amino-5-hydroxymethyl-2-methylpyrimidine 5-phosphotransferase (rxn02484_c), EC 2.7.1.49
   ATP + Toxopyrimidine <-> ADP + H+ + 4-Amino-5-phosphomethyl-2-methylpyrimidine  (cytosol)
   Genes: 1590_._213_._peg_._2206

5. ATP:4-amino-2-methyl-5-phosphomethylpyrimidine phosphotransferase (rxn03108_c), EC 2.7.4.7
   ATP + H+ + 4-Amino-5-phosphomethyl-2-methylpyrimidine <-> ADP + 4-Amino-2-methyl-5-diphosphomethylpyrimidine  (cytosol)
   Genes: 1590_._213_._peg_._2206

6. 2-methyl-4-amino-5-hydroxymethylpyrimidine-diphosphate:4-methyl-5-(2-phosphoethyl)-thiazole 2-methyl-4-aminopyridine-5-methenyltransferase (rxn02305_c), EC 2.5.1.3
   4-Methyl-5--2-phosphoethyl-thiazole + 4-Amino-2-methyl-5-diphosphomethylpyrimidine <-> PPi + Thiamine phosphate  (cytosol)
   Genes: 1590_._213_._peg_._2207

7. ATP:4-methyl-5-(2-hydroxyethyl)-thiazole 2-phosphotransferase (rxn03075_c), EC 2.7.1.50
   ATP + 4-Methyl-5--2-hydroxyethyl-thiazole <-> ADP + H+ + 4-Methyl-5--2-phosphoethyl-thiazole  (cytosol)
   Genes: 1590_._213_._peg_._2205

8. 1-Deoxy-D-xylulose-5-phosphate pyruvate-lyase (carboxylating) (rxn03909_c), EC 2.2.1.7
   Pyruvate + H+ + Glyceraldehyde3-phosphate -> CO2 + 1-deoxy-D-xylulose5-phosphate  (cytosol)
   Genes: 1590_._213_._peg_._1067